One subsystem of L_lactis_310 (DriesClose/Validation-PaRMMoSaHN), a genome-scale metabolic model of an organism or community that the file does not name: 5 reactions and 5 genes.

1. hydrogen-carbonate:L-glutamine amido-ligase (ADP-forming, carbamate-phosphorylating), EC 6.3.5.5, 2.7.2.9
   H2O + 2 ATP + L-Glutamine + H2CO3 -> Phosphate + 2 H+ + 2 ADP + L-Glutamate + Carbamoylphosphate  (cytosol)
   Genes: MAHDIM_07725 and MAHDIM_09030

2. N2-succinyl-L-ornithine:2-oxoglutarate 5-aminotransferase, EC 2.6.1.81
   2-Oxoglutarate + N2-Succinyl-L-ornithine <-> L-Glutamate + N-Succinyl-L-glutamate 5-semialdehyde  (cytosol)
   Genes: MAHDIM_04745

3. L-Citrulline:L-aspartate ligase (AMP-forming), EC 6.3.4.5
   ATP + Citrulline + L-Aspartate -> PPi + 2 H+ + AMP + L-Argininosuccinate  (cytosol)
   Genes: MAHDIM_00955

4. 2-(Nomega-L-arginino)succinate arginine-lyase (fumarate-forming), EC 4.3.2.1
   L-Argininosuccinate <-> L-Arginine + Fumarate  (cytosol)
   Genes: MAHDIM_00960

5. rxn07456, EC 6.3.5.5, 2.7.2.9
   2 ATP + NH3 + H2CO3 -> Phosphate + 2 H+ + 2 ADP + Carbamoylphosphate  (cytosol)
   Genes: MAHDIM_07725 and MAHDIM_09030

Genes: MAHDIM_07725, MAHDIM_09030, MAHDIM_00960, MAHDIM_00955, MAHDIM_04745

Subsystem: ARGSYN-SUCC-PWY